# Biosynthesis of nucleotide sugars - Arthrobacter alpinus A3
KEGG pathway arw01250
Organism: Arthrobacter alpinus A3 (Prokaryotes > Bacteria > Actinomycetota > Arthrobacter)
Derived from the reference map by orthology, which does not show that the pathway is active here.
Class: Pathway map

## UDP-MurNAc biosynthesis, Fru-6P => UDP-MurNAc (module M00995, complete in this genome)
1) D-Fructose 6-phosphate => D-Glucosamine 6-phosphate. L-Glutamine + D-Fructose 6-phosphate <=> L-Glutamate + D-Glucosamine 6-phosphate (R00768, EC 2.6.1.16). Catalysed by glutamine---fructose-6-phosphate transaminase (isomerizing): MB46_13235.
2) D-Glucosamine 6-phosphate => alpha-D-Glucosamine 1-phosphate. alpha-D-Glucosamine 1-phosphate <=> D-Glucosamine 6-phosphate (R02060, EC 5.4.2.10). Catalysed by phosphoglucosamine mutase: MB46_13255.
3) alpha-D-Glucosamine 1-phosphate => N-Acetyl-alpha-D-glucosamine 1-phosphate. Acetyl-CoA + alpha-D-Glucosamine 1-phosphate <=> CoA + N-Acetyl-alpha-D-glucosamine 1-phosphate (R05332, EC 2.3.1.157). Catalysed by bifunctional UDP-N-acetylglucosamine pyrophosphorylase / glucosamine-1-phosphate N-acetyltransferase: glmU (MB46_02445).
4) N-Acetyl-alpha-D-glucosamine 1-phosphate => UDP-N-acetyl-alpha-D-glucosamine. UTP + N-Acetyl-alpha-D-glucosamine 1-phosphate <=> Diphosphate + UDP-N-acetyl-alpha-D-glucosamine (R00416, EC 2.7.7.23). Catalysed by bifunctional UDP-N-acetylglucosamine pyrophosphorylase / glucosamine-1-phosphate N-acetyltransferase: glmU.
5) UDP-N-acetyl-alpha-D-glucosamine => UDP-N-acetyl-3-(1-carboxyvinyl)-D-glucosamine. Phosphoenolpyruvate + UDP-N-acetyl-alpha-D-glucosamine <=> UDP-N-acetyl-3-(1-carboxyvinyl)-D-glucosamine + Orthophosphate (R00660, EC 2.5.1.7). Catalysed by UDP-N-acetylglucosamine 1-carboxyvinyltransferase: MB46_09930, MB46_17010.
6) UDP-N-acetyl-3-(1-carboxyvinyl)-D-glucosamine => UDP-N-acetylmuramate. UDP-N-acetylmuramate + NAD+ <=> UDP-N-acetyl-3-(1-carboxyvinyl)-D-glucosamine + NADH + H+ (R03191, EC 1.3.1.98). Catalysed by UDP-N-acetylmuramate dehydrogenase: MB46_13720. Alternatively: UDP-N-acetylmuramate + NADP+ <=> UDP-N-acetyl-3-(1-carboxyvinyl)-D-glucosamine + NADPH + H+ (R03192, EC 1.3.1.98). Catalysed by UDP-N-acetylmuramate dehydrogenase: MB46_13720.

## UDP-Glc biosynthesis, Glc => UDP-Glc (module M00549, complete in this genome)
1) alpha-D-Glucose => alpha-D-Glucose 6-phosphate. ATP + alpha-D-Glucose <=> ADP + alpha-D-Glucose 6-phosphate (R01786, EC 2.7.1.2). Catalysed by glucokinase: MB46_03135, MB46_08345, MB46_10190, MB46_18765. Alternatively: Polyphosphate + alpha-D-Glucose <=> Polyphosphate + alpha-D-Glucose 6-phosphate (R02189, EC 2.7.1.63). Catalysed by polyphosphate glucokinase: MB46_02980, MB46_08160.
2) alpha-D-Glucose 6-phosphate => D-Glucose 1-phosphate. D-Glucose 1-phosphate <=> alpha-D-Glucose 6-phosphate (R00959, EC 5.4.2.2). Catalysed by phosphoglucomutase: MB46_15610.
3) D-Glucose 1-phosphate => UDP-glucose. UTP + D-Glucose 1-phosphate <=> Diphosphate + UDP-glucose (R00289, EC 2.7.7.9). Catalysed by UTP--glucose-1-phosphate uridylyltransferase: MB46_02630, MB46_12935.

## dTDP-L-Rha biosynthesis, Glc-1P => dTDP-L-Rha (module M00793, complete in this genome)
1) D-Glucose 1-phosphate => dTDP-glucose. dTTP + D-Glucose 1-phosphate <=> Diphosphate + dTDP-glucose (R02328, EC 2.7.7.24). Catalysed by glucose-1-phosphate thymidylyltransferase: MB46_11455.
2) dTDP-glucose => dTDP-4-oxo-6-deoxy-D-glucose. dTDP-glucose <=> dTDP-4-oxo-6-deoxy-D-glucose + H2O (R06513, EC 4.2.1.46). Catalysed by dTDP-glucose 4,6-dehydratase: MB46_11400.
3) dTDP-4-oxo-6-deoxy-D-glucose <=> dTDP-4-dehydro-beta-L-rhamnose (R06514, EC 5.1.3.13). Catalysed by dTDP-4-dehydrorhamnose 3,5-epimerase/reductase: MB46_11395.
4) dTDP-4-dehydro-beta-L-rhamnose => dTDP-L-rhamnose. dTDP-L-rhamnose + NADP+ <=> dTDP-4-dehydro-beta-L-rhamnose + NADPH + H+ (R02777, EC 1.1.1.133). Catalysed by dTDP-4-dehydrorhamnose 3,5-epimerase/reductase: MB46_11395.

## GDP-Man biosynthesis, Fru-6P => GDP-Man (module M01000, complete in this genome)
1) D-Fructose 6-phosphate <=> D-Mannose 6-phosphate. D-Mannose 6-phosphate <=> D-Fructose 6-phosphate (R00772, EC 5.3.1.8). Catalysed by mannose-6-phosphate isomerase: MB46_01500, MB46_02220.
2) D-Mannose 6-phosphate <=> D-Mannose 1-phosphate (R01818, EC 5.4.2.8). Catalysed by phosphomannomutase: MB46_02755, manB (MB46_18825).
3) D-Mannose 1-phosphate => GDP-mannose. GTP + D-Mannose 1-phosphate <=> Diphosphate + GDP-mannose (R00885, EC 2.7.7.13). Catalysed by mannose-1-phosphate guanylyltransferase: MB46_01935, MB46_02600.

## UDP-Gal biosynthesis, Gal => UDP-Gal (module M00554, complete in this genome)
1) alpha-D-Galactose => alpha-D-Galactose 1-phosphate. ATP + alpha-D-Galactose <=> ADP + alpha-D-Galactose 1-phosphate (R01092, EC 2.7.1.6). Catalysed by galactokinase: MB46_02050.
2) alpha-D-Galactose 1-phosphate => UDP-alpha-D-galactose. UDP-glucose + alpha-D-Galactose 1-phosphate <=> D-Glucose 1-phosphate + UDP-alpha-D-galactose (R00955, EC 2.7.7.12). Catalysed by UDPglucose--hexose-1-phosphate uridylyltransferase: MB46_02055.

## GDP-L-Fuc biosynthesis, GDP-Man => GDP-L-Fuc (module M01016, complete in this genome)
1) GDP-mannose => GDP-4-dehydro-6-deoxy-D-mannose. GDP-mannose <=> GDP-4-dehydro-6-deoxy-D-mannose + H2O (R00888, EC 4.2.1.47). Catalysed by GDPmannose 4,6-dehydratase: MB46_02580.
2) GDP-4-dehydro-6-deoxy-D-mannose => GDP-L-fucose. GDP-L-fucose + NADP+ <=> GDP-4-dehydro-6-deoxy-D-mannose + NADPH + H+ (R05692, EC 1.1.1.271). Catalysed by GDP-L-fucose synthase: MB46_02575.

## UDP-Galf biosynthesis, UDP-Glc => UDP-Galf (module M01004, complete in this genome)
1) UDP-glucose <=> UDP-alpha-D-galactose (R00291, EC 5.1.3.2). Catalysed by UDP-glucose 4-epimerase: MB46_02495, MB46_11390.
2) UDP-alpha-D-galactose <=> UDP-alpha-D-galactofuranose (R00505, EC 5.4.99.9). Catalysed by UDP-galactopyranose mutase: MB46_11555.

## UDP-ManNAc3NAcA biosynthesis, UDP-GlcNAc => UDP-ManNAc3NAcA (module M01035, partly present)
1) UDP-N-acetyl-alpha-D-glucosamine => UDP-N-acetyl-2-amino-2-deoxy-D-glucuronate. UDP-N-acetyl-alpha-D-glucosamine + 2 NAD+ + H2O <=> UDP-N-acetyl-2-amino-2-deoxy-D-glucuronate + 2 NADH + 2 H+ (R00421, EC 1.1.1.136). Catalysed by UDP-N-acetyl-D-glucosamine dehydrogenase: MB46_02490.
2) UDP-N-acetyl-2-amino-2-deoxy-D-glucuronate => UDP-2-acetamido-2-deoxy-alpha-D-ribo-hex-3-uluronate. UDP-N-acetyl-2-amino-2-deoxy-D-glucuronate + NAD+ <=> UDP-2-acetamido-2-deoxy-alpha-D-ribo-hex-3-uluronate + NADH + H+ (R10140, EC 1.1.1.335). Catalysed by UDP-N-acetyl-2-amino-2-deoxyglucuronate dehydrogenase: MB46_11180.
3) UDP-2-acetamido-2-deoxy-alpha-D-ribo-hex-3-uluronate => UDP-2-acetamido-3-amino-2,3-dideoxy-alpha-D-glucuronate. Reaction R10141. No gene is listed for this step.
4) UDP-2-acetamido-3-amino-2,3-dideoxy-alpha-D-glucuronate => UDP-2,3-diacetamido-2,3-dideoxy-alpha-D-glucuronate. Acetyl-CoA + UDP-2-acetamido-3-amino-2,3-dideoxy-alpha-D-glucuronate <=> CoA + UDP-2,3-diacetamido-2,3-dideoxy-alpha-D-glucuronate (R10100, EC 2.3.1.201). Catalysed by UDP-2-acetamido-3-amino-2,3-dideoxy-glucuronate N-acetyltransferase: MB46_11520.
5) UDP-2,3-diacetamido-2,3-dideoxy-alpha-D-glucuronate => UDP-2,3-diacetamido-2,3-dideoxy-alpha-D-mannuronate. Reaction R09600. No gene is listed for this step.

## Further reactions
  UDP-glucose => UDP-glucuronate. UDP-glucose + H2O + 2 NAD+ <=> UDP-glucuronate + 2 NADH + 2 H+ (R00286, EC 1.1.1.22). Catalysed by UDPglucose 6-dehydrogenase: MB46_02560, MB46_09030.
  UDP-N-acetyl-alpha-D-glucosamine <=> UDP-N-acetyl-D-mannosamine (R00420, EC 5.1.3.14). Catalysed by UDP-N-acetylglucosamine 2-epimerase (non-hydrolysing): MB46_09890, MB46_11475.
  D-Glucose 1-phosphate => ADP-glucose. ATP + D-Glucose 1-phosphate <=> Diphosphate + ADP-glucose (R00948, EC 2.7.7.27). Catalysed by glucose-1-phosphate adenylyltransferase: MB46_05280.
  dTDP-6-deoxy-beta-L-talose <=> dTDP-L-rhamnose (R10279, EC 5.1.3.25). Catalysed by dTDP-L-rhamnose 4-epimerase: MB46_11440.
  alpha-D-Glucose 6-phosphate <=> D-Fructose 6-phosphate (R13199, EC 5.3.1.9). Catalysed by glucose-6-phosphate isomerase: MB46_05095.
  UDP-L-arabinose <=> UDP-L-arabinofuranose (R09009, EC 5.4.99.9). Catalysed by UDP-galactopyranose mutase: MB46_11555.
  D-Fructose => D-Fructose 6-phosphate. ATP + D-Fructose <=> ADP + D-Fructose 6-phosphate (R00760, EC 2.7.1.4). Catalysed by fructokinase: MB46_06540, MB46_15645.

## Modules complete in this genome
  UDP-Glc biosynthesis, Glc => UDP-Glc (M00549)
  UDP-Gal biosynthesis, Gal => UDP-Gal (M00554)
  dTDP-L-Rha biosynthesis, Glc-1P => dTDP-L-Rha (M00793)
  UDP-GlcNAc biosynthesis, prokaryotes, Fru-6P => UDP-GlcNAc (M00909)
  UDP-MurNAc biosynthesis, Fru-6P => UDP-MurNAc (M00995)
  GDP-L-Fuc biosynthesis, GDP-Man => GDP-L-Fuc (M01016)
  UDP-Galf biosynthesis, UDP-Glc => UDP-Galf (M01004)
  GDP-Man biosynthesis, Fru-6P => GDP-Man (M01000)
